3-hydroxypropanoate/4-hydroxybutanate cycle in Enterococcus faecalis V583
Subsystem of Generated by homology with MetaCyc database (JunGeng/Microbiota-D3), a genome-scale metabolic model of Enterococcus faecalis V583. It holds 3 reactions and 4 genes.

- 2 acetyl-CoA ⇌ acetoacetyl-CoA + coenzyme A in the system. acetyl-CoA C-acetyltransferase;acetoacetyl-CoA thiolase;acetyl-CoA acetyltransferase;acetoacetyl-CoA beta-ketothiolase (EC 2.3.1.9), encoded by NP_815085.1.
- acryloyl-CoA + NADPH + H+ → NADP+ + propanoyl-CoA in the system. acrylyl-CoA reductase (EC 1.3.1.84), encoded by NP_816292.1.
- acetyl-CoA + a [BCCP dimer]-N6-carboxybiotinyl-L-lysine → malonyl-CoA + a [BCCP dimer]-N6-biotinyl-L-lysine in the system. acetyl-CoA carboxyltransferase;acetyl-CoA carboxylase;acetyl-CoA carboxytransferase;acetyl/propionyl-coa carboxylase alpha chain;Biotin carboxylase;acetyl CoA carboxytransferase (EC 2.1.3.15), encoded by NP_816495.1 or NP_816496.1.

Genes: NP_815085.1, NP_816292.1, NP_816495.1, NP_816496.1